ecHuman-basic (HanhanXioyoge/ECOMAP): Reactions with no subsystem (part 9 of 42)
Organism: Homo sapiens
8150 reactions and 2328 genes.

1330. MAR03969, EC 2.7.1.48
   ITP + uridine => H+ + IDP + UMP  (cytosol)
   Genes: UCK1 or UCK2

1331. ATP:IDP phosphotransferase (reversible) (MAR04291_REV), EC 2.7.4.6
   ATP + IDP => ADP + ITP  (cytosol)
   Genes: NME3 or NME4 or NME7 or NME6 or NME1 or NME2

1332. ATP:IDP phosphotransferase (MAR04291), EC 2.7.4.6
   ADP + ITP => ATP + IDP  (cytosol)
   Genes: NME3 or NME4 or NME7 or NME6 or NME1 or NME2

1333. ITP:D-glucose 6-phosphotransferase (MAR04486), EC 2.7.1.1
   glucose + ITP => glucose-6-phosphate + H+ + IDP  (cytosol)
   Genes: HKDC1 or HK1 or HK2 or HK3

1334. D-glucose-6-phosphate aldose-ketose-isomerase (reversible) (MAR04381_REV), EC 5.3.1.9
   glucose-6-phosphate => fructose-6-phosphate  (cytosol)
   Genes: GPI

1335. MAR04297, EC 2.7.1.105
   ATP + fructose-6-phosphate => ADP + fructose-2,6-bisphosphate + H+  (cytosol)
   Genes: PFKFB4 or PFKFB2 or PFKFB1 or PFKFB3

1336. beta-D-fructose-2,6-bisphosphate 2-phosphohydrolase (MAR04706), EC 3.1.3.46, 3.1.3.11
   fructose-2,6-bisphosphate + H2O => fructose-6-phosphate + Pi  (cytosol)
   Genes: TIGAR or PFKFB4 or PFKFB2 or PFKFB1 or PFKFB3

1337. L-glutamine:D-fructose-6-phosphate isomerase (deaminating) (MAR04300), EC 2.6.1.16
   fructose-6-phosphate + glutamine => glucosamine-6-phosphate + glutamate  (cytosol)
   Genes: GFPT2 or GFPT1

1338. D-glucosamine-6-phosphate aminohydrolase (ketol isomerizing) (MAR04299), EC 3.5.99.6
   glucosamine-6-phosphate + H2O => fructose-6-phosphate + H+ + NH3  (cytosol)
   Genes: GNPDA1 or GNPDA2

1339. UTP:D-fructose-6-phosphate 1-phosphotransferase (MAR04301), EC 2.7.1.11
   fructose-6-phosphate + UTP => fructose-1,6-bisphosphate + H+ + UDP  (cytosol)
   Genes: PFKP or PFKL or PFKM

1340. D-fructose-1,6-bisphosphate D-glyceraldehyde-3-phosphate-lyase (glycerone-phosphate-forming) (reversible) (MAR04375_REV), EC 4.1.2.13
   fructose-1,6-bisphosphate => DHAP + D-glyceraldehyde 3-phosphate  (cytosol)
   Genes: ALDOC or ALDOB or ALDOA

1341. Alkaline Phosphatase (MAR00068), EC 3.1.3.1
   DHAP + H2O => glycerone + Pi  (cytosol)
   Genes: ALPL or ALPP or ALPG or ALPI

1342. sn-Glycerol-3-phosphate:NAD+ 2-oxidoreductase (MAR00479), EC 1.1.1.8
   DHAP + H+ + NADH => NAD+ + sn-glycerol-3-phosphate  (cytosol)
   Genes: GPD1L or GPD1

1343. Phosphatidyl-CMP: Glycerophosphate Phosphatidyltransferase (MAR01615), EC 2.7.8.11
   CDP-diacylglycerol-CL pool + sn-glycerol-3-phosphate => CMP + H+ + PGP-CL pool  (cytosol)
   Genes: PGS1

1344. Phosphatidylglycerol Phosphate Phosphatase (Homo Sapiens) (MAR01612), EC 3.1.3.27
   H2O + PGP-CL pool => PG-CL pool + Pi  (cytosol)
   Genes: PTPMT1

1345. Cardiolipin Synthase (Homo Sapiens) (MAR00129), EC 2.3.1.21
   CDP-diacylglycerol-CL pool + PG-CL pool => CL pool + CMP + H+  (cytosol)
   Genes: CRLS1

1346. Biomass maintenance reaction without replication, transcription, and translation precursors (MAR09932)
   20.7045 ATP + 0.020401 cholesterol + 0.011658 CL pool + 0.27519 glucose-6-phosphate + 20.6508 H2O + 0.15446 PC-LD pool + 0.055374 PE-LD pool + 0.002914 PG-CL pool + 0.023315 PI pool + 0.005829 PS-LD pool + 0.017486 SM pool => 20.6508 ADP + 20.6508 H+ + 20.6508 Pi + biomass  (cytosol) Closed in the default model.

1347. Lipid pool for biomass reaction (MAR10063)
   0.1155 cholesterol + 0.0115 cholesterol-ester pool + 0.0205 CL pool + 0.5029 PC-LD pool + 0.1905 PE-LD pool + 0.0096 PG-CL pool + 0.0692 PI pool + 0.019 PS-LD pool + 0.0613 SM pool => lipid pool biomass  (cytosol)

1348. Formation of Glycerol-3-Phosphate (reversible) (MAR09958_REV), EC 3.1.1.4
   sn-glycerol-3-phosphate => Glycerol 2-Phosphate  (cytosol)

1349. Formation of Glycerol-3-Phosphate (MAR09958), EC 3.1.1.4
   Glycerol 2-Phosphate => sn-glycerol-3-phosphate  (cytosol)

1350. D-Tagatose 1-Phosphate D-Glyceraldehyde-3-Phosphate-Lyase (reversible) (MAR01038_REV), EC 4.1.2.13
   DHAP + glyceraldehyde => D-Tagatose 1-Phosphate  (cytosol)
   Genes: ALDOB

1351. D-Tagatose 1-Phosphate D-Glyceraldehyde-3-Phosphate-Lyase (MAR01038), EC 4.1.2.13
   D-Tagatose 1-Phosphate => DHAP + glyceraldehyde  (cytosol)
   Genes: ALDOB

1352. sedoheptulose 1,7-bisphosphate D-glyceraldehyde-3-phosphate-lyase (MAR04355), EC 4.1.2.13
   DHAP + erythrose-4-phosphate => sedoheptulose-1,7-bisphosphate  (cytosol)
   Genes: ALDOC or ALDOB

1353. MAR20070, EC 3.1.3.11
   H2O + sedoheptulose-1,7-bisphosphate => Pi + sedoheptulose-7-phosphate  (cytosol)
   Genes: FBP2 or FBP1

1354. sedoheptulose-7-phosphate:D-glyceraldehyde-3-phosphate glycolaldehyde transferase (reversible) (MAR04501_REV), EC 2.2.1.1
   D-glyceraldehyde 3-phosphate + sedoheptulose-7-phosphate => D-xylulose-5-phosphate + ribose-5-phosphate  (cytosol)
   Genes: TKTL1 or TKTL2 or TKT

1355. D-Fructose 6-phosphate:D-glyceraldehyde-3-phosphate glycolaldehyde transferase (MAR04404), EC 2.2.1.1
   D-xylulose-5-phosphate + erythrose-4-phosphate => fructose-6-phosphate + D-glyceraldehyde 3-phosphate  (cytosol)
   Genes: TKTL1 or TKTL2 or TKT

1356. ATP:D-fructose-6-phosphate 1-phosphotransferase (MAR04379), EC 2.7.1.11
   ATP + fructose-6-phosphate => ADP + fructose-1,6-bisphosphate + H+  (cytosol)
   Genes: PFKP or PFKL or PFKM

1357. D-Fructose-1,6-bisphosphate 1-phosphohydrolase (MAR04377), EC 3.1.3.11
   fructose-1,6-bisphosphate + H2O => fructose-6-phosphate + Pi  (cytosol)
   Genes: FBP2 or FBP1

1358. D-glucose-6-phosphate aldose-ketose-isomerase (MAR04381), EC 5.3.1.9
   fructose-6-phosphate => glucose-6-phosphate  (cytosol)
   Genes: GPI

1359. alpha-D-glucose 1,6-phosphomutase (reversible) (MAR04396_REV), EC 5.4.2.2, 5.4.2.5, 5.4.2.6, 5.2.2.2
   glucose-6-phosphate => glucose-1-phosphate  (cytosol)
   Genes: PGM1 or PGM2

1360. UDP-glucose:alpha-D-galactose-1-phosphate uridylyltransferase (MAR04131), EC 2.7.7.12
   glucose-1-phosphate + UDP-galactose => alpha-D-galactose-1-phosphate + UDP-glucose  (cytosol)
   Genes: GALT

1361. UTP:alpha-D-galactose-1-phosphate uridylyltransferase (MAR08767), EC 2.7.7.12
   alpha-D-galactose-1-phosphate + H+ + UTP => PPi + UDP-galactose  (cytosol)
   Genes: GALT

1362. MAR00809, EC 2.4.1.-
   globoside + UDP-galactose => galactosylgloboside + H+ + UDP  (cytosol)
   Genes: B3GALT5

1363. MAR00812, EC 2.4.99.4
   CMP-N-acetylneuraminate + galactosylgloboside => CMP + monosialylgalactosylgloboside  (cytosol)
   Genes: ST3GAL1 or ST3GAL4 or ST3GAL2

1364. MAR00814, EC 2.4.99.8
   monosialylgalactosylgloboside + UDP-N-acetyl-D-galactosamine => H+ + UDP + V3(NeuAc)2-Gb5Cer  (cytosol)
   Genes: ST8SIA1

1365. MAR00813, EC 2.4.1.69
   galactosylgloboside + GDP-L-fucose => GDP + globo-H + H+  (cytosol)
   Genes: FUT1 or FUT2

1366. MAR00816, EC 2.4.1.62
   GA2 + UDP-galactose => GA1 + H+ + UDP  (cytosol)
   Genes: B3GALT4

1367. MAR00817, EC 2.4.99.4
   CMP-N-acetylneuraminate + GA1 => CMP + GM1b + H+  (cytosol)
   Genes: ST3GAL1 or ST3GAL4 or ST3GAL2

1368. MAR00822, EC 2.4.99.-
   CMP-N-acetylneuraminate + GM1b => CMP + GD1c + H+  (cytosol)
   Genes: ST8SIA5

1369. MAR00823, EC 2.4.99.-, 2.4.99.7
   CMP-N-acetylneuraminate + GM1b => CMP + GD1a + H+  (cytosol)
   Genes: ST6GALNAC5 or ST6GALNAC4 or ST6GALNAC6 or ST6GALNAC3

1370. MAR00838, EC 3.2.1.18
   GD1a + H2O => GM1 + N-acetylneuraminate  (cytosol)
   Genes: NEU2 or NEU3 or NEU4 or NEU1

1371. MAR00830, EC 3.2.1.23
   GM1 + H2O => galactose + GM2  (cytosol)
   Genes: LCT and GLB1L and GLB1 and TMPPE

1372. ATP:alpha-D-galactose 1-phosphotransferase (MAR04414), EC 2.7.1.6
   ATP + galactose => ADP + galactose-1-phosphate + H+  (cytosol)
   Genes: GALK1 or GALK2 or FAM227B

1373. UDP-glucose:alpha-D-galactose-1-phosphate uridylyltransferase (MAR04132), EC 2.7.7.12
   galactose-1-phosphate + UDP-glucose => glucose-1-phosphate + UDP-galactose  (cytosol)
   Genes: GALT

1374. alpha-D-glucose 1,6-phosphomutase (MAR04396), EC 5.4.2.2, 5.4.2.5, 5.4.2.6, 5.2.2.2
   glucose-1-phosphate => glucose-6-phosphate  (cytosol)
   Genes: PGM1 or PGM2

1375. 1D-myo-inositol-3-phosphate lyase (isomerizing) (MAR06572), EC 5.5.1.4
   glucose-6-phosphate => 1D-myo-inositol-3-phosphate  (cytosol)
   Genes: ISYNA1

1376. 1D-myo-inositol 3-phosphate phosphohydrolase (MAR06571), EC 3.1.3.25
   1D-myo-inositol-3-phosphate + H2O => inositol + Pi  (cytosol)
   Genes: BPNT2 or IMPA1 or IMPA2

1377. myo-Inositol:oxygen oxidoreductase (MAR06539), EC 1.13.99.1
   inositol + O2 => glucuronate + H+ + H2O  (cytosol)
   Genes: MIOX

1378. (reversible) (MAR06492_REV), EC 3.2.1.31
   gamma-carboxyethyl-hydroxychroman + glucuronate + H+ => gamma-CEHC-glucuronide + H2O  (cytosol)
   Genes: KL or GUSB

1379. MAR00034
   3-carboxy-alpha-chromanol + gamma-CEHC-glucuronide => vitamin E derivatives  (cytosol)

1380. MAR06492, EC 3.2.1.31
   gamma-CEHC-glucuronide + H2O => gamma-carboxyethyl-hydroxychroman + glucuronate + H+  (cytosol)
   Genes: KL or GUSB

1381. MAR06490, EC 2.4.1.17
   gamma-carboxyethyl-hydroxychroman + UDP-glucuronate => gamma-CEHC-glucuronide + UDP  (cytosol)
   Genes: UGT2B10 or UGT2A3 or UGT2B28 or UGT3A1 or UGT2B4 or UGT1A6 or UGT3A2 or UGT2B7 or UGT2A1 or UGT2B15 or UGT2B17 or UGT2B11 or UGT1A5 or UGT1A9 or UGT1A1 or UGT1A8 or UGT1A10 or UGT1A3 or UGT1A7 or UGT1A4

1382. L-gulonate:NADP+ 6-oxidoreductase (MAR06537), EC 1.1.1.2
   glucuronate + H+ + NADPH => L-gulonate + NADP+  (cytosol)
   Genes: AKR1A1

1383. L-gulonate:NADP+ 6-oxidoreductase (reversible) (MAR06537_REV), EC 1.1.1.2
   L-gulonate + NADP+ => glucuronate + H+ + NADPH  (cytosol)
   Genes: AKR1A1

1384. L-Gulonate:NAD+ 3-oxidoreductase (reversible) (MAR08352_REV)
   L-gulonate + NAD+ => 3-dehydro-L-gulonate + H+ + NADH  (cytosol)
   Genes: CRYL1

1385. L-Gulonate:NAD+ 3-oxidoreductase (MAR08352)
   3-dehydro-L-gulonate + H+ + NADH => L-gulonate + NAD+  (cytosol)
   Genes: CRYL1

1386. 3-Dehydro-L-gulonate carboxy-lyase (MAR08353)
   3-dehydro-L-gulonate + H+ => CO2 + L-xylulose  (cytosol)

1387. Xylitol:NADP+ 4-oxidoreductase (L-xylulose-forming) (MAR04590), EC 1.1.1.10
   H+ + L-xylulose + NADPH => NADP+ + xylitol  (cytosol)
   Genes: DCXR

1388. xylitol:NAD oxidoreductase (MAR04591), EC 1.1.1.15
   NAD+ + xylitol => H+ + L-xylulose + NADH  (cytosol)
   Genes: PECR or MECR

1389. L-arabinitol:NAD+ 4-oxidoreductase (L-xylulose-forming) (MAR08342)
   H+ + L-xylulose + NADH => L-arabitol + NAD+  (cytosol)

1390. L-arabinitol:NAD+ 4-oxidoreductase (L-xylulose-forming) (reversible) (MAR08342_REV)
   L-arabitol + NAD+ => H+ + L-xylulose + NADH  (cytosol)

1391. 3-Dehydro-L-gulonate carboxy-lyase (reversible) (MAR08353_REV)
   CO2 + L-xylulose => 3-dehydro-L-gulonate + H+  (cytosol)

1392. L-Arabinitol 4-Dehydrogenase (reversible) (MAR09992_REV), EC 3.1.1.4
   H+ + L-xylulose + NADH => NAD+ + D-Arabitol  (cytosol)

1393. L-Arabinitol 4-Dehydrogenase (MAR09992), EC 3.1.1.4
   NAD+ + D-Arabitol => H+ + L-xylulose + NADH  (cytosol)

1394. xylitol:NADP+ oxidoreductase (reversible) (MAR04592_REV), EC 1.1.1.21
   NADP+ + xylitol => D-xylose + H+ + NADPH  (cytosol)
   Genes: AKR1B1 or AKR1B10

1395. xylitol:NADP+ oxidoreductase (MAR04592), EC 1.1.1.21
   D-xylose + H+ + NADPH => NADP+ + xylitol  (cytosol)
   Genes: AKR1B1 or AKR1B10

1396. xylitol:NAD+ 2-oxidoreductase (D-xylulose-forming) (MAR04593), EC 1.1.1.9
   NAD+ + xylitol => D-xylulose + H+ + NADH  (cytosol)
   Genes: SORD

1397. ATP:D-xylulose 5-phosphotransferase (reversible) (MAR04595_REV), EC 2.7.1.17
   ATP + D-xylulose => ADP + D-xylulose-5-phosphate + H+  (cytosol)
   Genes: XYLB

1398. D-Ribulose-5-phosphate 3-epimerase (MAR04477), EC 5.1.3.1
   D-xylulose-5-phosphate => ribulose-5-phosphate  (cytosol)
   Genes: RPE or RPEL1

1399. D-ribose-5-phosphate aldose-ketose-isomerase (reversible) (MAR04352_REV), EC 5.3.1.6
   ribulose-5-phosphate => ribose-5-phosphate  (cytosol)
   Genes: RPIA

1400. ATP:D-ribose-5-phosphate diphosphotransferase (MAR04052), EC 2.7.6.1
   ATP + ribose-5-phosphate => AMP + H+ + PRPP  (cytosol)
   Genes: PRPS2 or PRPS1 or PRPS1L1

1401. Nicotinate-nucleotide:pyrophosphate phosphoribosyltransferase (carboxylating) (MAR04251), EC 2.4.2.19
   2 H+ + PRPP + quinolinate => CO2 + nicotinate ribonucleotide + PPi  (cytosol)
   Genes: QPRT

1402. nicotinate D-ribonucleotide phosphohydrolase (MAR04252), EC 3.1.3.5
   H2O + nicotinate ribonucleotide => nicotinate D-ribonucleoside + Pi  (cytosol)
   Genes: ACP3 or NT5C2 or NT5C1A or NT5C3A or NT5C or NT5E or NT5C3B or RBAK or NT5C1B or NT5M

1403. ATP:beta-D-ribosylnicotinate 5-phosphotransferase (MAR04253)
   ATP + nicotinate D-ribonucleoside => ADP + H+ + nicotinate ribonucleotide  (cytosol)
   Genes: NMRK2 or NMRK1

1404. ATP:nicotinamide-nucleotide adenylyltransferase (MAR04257), EC 2.7.7.1, 2.7.7.18
   ATP + H+ + nicotinate ribonucleotide => deamido-NAD + PPi  (cytosol)
   Genes: NMNAT2 or NMNAT3 or NMNAT1

1405. Deamino-NAD+ nucleotidohydrolase (MAR04255), EC 3.6.1.22, 3.6.1.9
   deamido-NAD + H2O => AMP + 2 H+ + nicotinate ribonucleotide  (cytosol)
   Genes: NUDT12 or ENPP3 or ENPP1

1406. Deamido-NAD+:L-glutamine amido-ligase (AMP-forming) (MAR04260), EC 6.3.5.1
   ATP + deamido-NAD + glutamine + H2O => AMP + glutamate + H+ + NAD+ + PPi  (cytosol)
   Genes: NADSYN1

1407. Tetrahydrofolate:L-glutamate gamma-ligase (ADP-forming) (MAR05392), EC 6.3.2.17
   6 ATP + 6 glutamate + THF => 6 ADP + 6 H+ + 6 Pi + THF-hexaglutamate  (cytosol)
   Genes: FPGS

1408. tetrahydropteroyl-poly-gamma-glutamate gamma-glutamylhydrolase (MAR05393), EC 3.4.19.9
   6 H2O + THF-hexaglutamate => 6 glutamate + THF  (cytosol)
   Genes: GGH

1409. (reversible) (MAR06722_REV), EC 2.6.1.-
   glutamate + H2O + xanthurenate-8-O-beta-D-glucoside => 3-hydroxykynurenine-O-beta-D-glucoside + AKG  (cytosol)
   Genes: GOT1L1

1410. MAR06721, EC 3.5.4.-
   3-hydroxykynurenine-O-beta-D-glucoside + NADH => 4-(2-amino-3-hydroxyphenyl)-4-oxobutanoic acid-O-glucoside + NAD+ + NH3  (cytosol)

1411. MAR06722, EC 2.6.1.-
   3-hydroxykynurenine-O-beta-D-glucoside + AKG => glutamate + H2O + xanthurenate-8-O-beta-D-glucoside  (cytosol)
   Genes: GOT1L1

1412. L-Phenylalanine:2-oxoglutarate aminotransferase (reversible) (MAR06725_REV), EC 2.6.1.1, 2.6.1.5, 2.6.1.57
   glutamate + phenylpyruvate => AKG + phenylalanine  (cytosol)
   Genes: GOT1 or GOT2 or TAT

1413. MAR04246, EC 2.6.1.7
   3-hydroxy-L-kynurenine + AKG => glutamate + H2O + xanthurenate  (cytosol)
   Genes: AADAT or KYAT3 or KYAT1

1414. (reversible) (MAR06970_REV), EC 2.6.1.2
   2-oxobutyrate + glutamate => (S)-2-aminobutanoate + AKG  (cytosol)
   Genes: GPT

1415. MAR06970, EC 2.6.1.2
   (S)-2-aminobutanoate + AKG => 2-oxobutyrate + glutamate  (cytosol)
   Genes: GPT

1416. 2-hydroxybutyrate:NAD+ oxidoreductase (reversible) (MAR05351_REV), EC 1.1.1.27
   2-oxobutyrate + H+ + NADH => 2-hydroxybutyrate + NAD+  (cytosol)
   Genes: LDHB or LDHC or LDHAL6A or LDHAL6B

1417. 2-hydroxybutyrate:NAD+ oxidoreductase (MAR05351), EC 1.1.1.27
   2-hydroxybutyrate + NAD+ => 2-oxobutyrate + H+ + NADH  (cytosol)
   Genes: LDHB or LDHC or LDHAL6A or LDHAL6B

1418. Selenocystathionine Lysteine-lyase (deaminating) (reversible) (MAR07134_REV), EC 4.4.1.1
   2-oxobutyrate + H+ + NH3 + selenocysteine => H2O + selenocystathionine  (cytosol)
   Genes: CTH

1419. Selenocystathionine Lysteine-lyase (deaminating) (MAR07134), EC 4.4.1.1
   H2O + selenocystathionine => 2-oxobutyrate + H+ + NH3 + selenocysteine  (cytosol)
   Genes: CTH

1420. Selenomethionine methanethiol-lyase (deaminating) (reversible) (MAR07137_REV), EC 4.4.1.1
   2-oxobutyrate + H+ + methaneselenol + NH3 => H2O + selenomethionine  (cytosol)
   Genes: CTH

1421. Selenomethionine methanethiol-lyase (deaminating) (MAR07137), EC 4.4.1.1
   H2O + selenomethionine => 2-oxobutyrate + H+ + methaneselenol + NH3  (cytosol)
   Genes: CTH

1422. MAR08442, EC 1.2.7.2
   2-oxobutyrate + CoA + NAD+ => CO2 + NADH + propanoyl-CoA  (cytosol)

1423. Propanoyl-CoA hydrolase (MAR00154), EC 3.1.2.2
   H2O + propanoyl-CoA => CoA + H+ + propanoate  (cytosol)
   Genes: ACOT7

1424. Propanoate:CoA ligase (AMP-forming) (MAR00153), EC 6.2.1.17, 6.2.1.1, 3.1.2.2
   ATP + CoA + propanoate => AMP + PPi + propanoyl-CoA  (cytosol)
   Genes: ACSS3 or ACSS2 or ACSS1

1425. Propionyladenylate:CoA propionyltransferase (MAR04331), EC 6.2.1.17, 6.2.1.1
   AMP + H+ + propanoyl-CoA => CoA + propinol adenylate  (cytosol)
   Genes: ACSS3 or ACSS2 or ACSS1

1426. Propionyladenylate:CoA propionyltransferase (reversible) (MAR04331_REV), EC 6.2.1.17, 6.2.1.1
   CoA + propinol adenylate => AMP + H+ + propanoyl-CoA  (cytosol)
   Genes: ACSS3 or ACSS2 or ACSS1

1427. propanoyl-CoA:oxaloacetate C-propanoyltransferase (thioester-hydrolysing, 1-carboxyethyl-forming) (MAR08078)
   H2O + OAA + propanoyl-CoA => 2-methylcitrate + CoA + H+  (cytosol)

1428. ATP:propanoate adenylyltransferase (MAR04459), EC 6.2.1.1, 6.2.1.17
   ATP + H+ + propanoate => PPi + propinol adenylate  (cytosol)
   Genes: ACSS3 or ACSS2 or ACSS1

1429. Acetate Coenzyme A Ligase (ADP-Forming) (MAR11394), EC 6.2.1.13
   ATP + CoA + propanoate => ADP + Pi + propanoyl-CoA  (cytosol)
   Genes: ACSS2

1430. MAR07138, EC 1.14.13.8
   H+ + NADPH + O2 + selenomethionine => H2O + NADP+ + selenomethionine-se-oxide  (cytosol)
   Genes: FMO3 or FMO1 or FMO4 or FMO2 or FMO5

1431. ATP:L-selenomethione S-adenosyltransferase (MAR07139), EC 2.5.1.6
   ATP + H2O + selenomethionine => Pi + PPi + se-adenosylselenomethionine  (cytosol)
   Genes: MAT2B or MAT1A or MAT2A

1432. ATP:L-selenomethione S-adenosyltransferase (reversible) (MAR07139_REV), EC 2.5.1.6
   Pi + PPi + se-adenosylselenomethionine => ATP + H2O + selenomethionine  (cytosol)
   Genes: MAT2B or MAT1A or MAT2A

1433. Selenomethionine:tRNAMet ligase (AMP-forming) (MAR07620), EC 6.1.1.10
   ATP + selenomethionine + tRNA(met) => AMP + PPi + selenomethionyl-tRNA(met)  (cytosol)
   Genes: MARS1 or MARS2

1434. S-Adenosyl-L-methionine:thiol S-methyltransferase (reversible) (MAR07140_REV), EC 2.1.1.9
   SAM + selenocysteine => H+ + SAH + se-methyl-L-selenocysteine  (cytosol)

1435. S-Adenosyl-L-methionine:thiol S-methyltransferase (MAR07140), EC 2.1.1.9
   H+ + SAH + se-methyl-L-selenocysteine => SAM + selenocysteine  (cytosol)

1436. MAR09540, EC 4.4.1.16
   dithiothreitol + selenocysteine => alanine + H+ + oxidized dithiothreitol + selenide  (cytosol)
   Genes: SCLY

1437. Small metabolite pool for biomass reaction (MAR10064)
   0.0043 (S)-dihydroorotate + 0.0014 2,3-bisphospho-D-glycerate + 0.0022 3-phospho-D-glycerate + 0.0025 3-phosphoserine + 0.0002 acetyl-CoA + 0.0033 ADP + 0.0046 AKG + 0.0404 alanine + 0.0002 AMP + 0.0015 arginine + 0.0012 asparagine + 0.0865 aspartate + 0.0271 ATP + 0.0034 citrate + 0.0234 CoA + 0.0052 CTP + 0.0005 cysteine + 0.0001 dAMP + 0.0002 dCMP + 0.0094 DHAP + 0.0088 fructose-1,6-bisphosphate + 0.0006 fructose-6-phosphate + 0.0028 fumarate + 0.0008 D-glyceraldehyde 3-phosphate + 0.0002 GDP + 0.0039 glucose-6-phosphate + 0.3694 glutamate + 0.0998 glutamine + 0.0215 glycine + 0.0001 GMP + 0.0179 GSH + 0.0001 GSSG + 0.0039 GTP + 0.0024 histidine + 0.0002 isocitrate + 0.0102 isoleucine + 0.0102 leucine + 0.0029 lysine + 0.0081 malate + 0.0037 methionine + 0.0029 NAD+ + 0.0004 NADH + 0.0002 NADP+ + 0.0004 NADPH + 0.0049 phenylalanine + 0.0102 phenylpyruvate + 0.0071 proline + 0.034 pyruvate + 0.0002 ribose-5-phosphate + 0.0282 serine + 0.0388 threonine + 0.001 tryptophan + 0.0054 tyrosine + 0.0008 UDP + 0.0088 UDP-glucose + 0.0006 UDP-glucuronate + 0.052 UDP-N-acetylglucosamine + 0.0102 UTP + 0.0088 valine => metabolite pool biomass  (cytosol)

1438. Metabolism (Formation/Degradation) of AlaArgCys (reversible) (MAR10981_REV)
   alanine + arginine + cysteine => 2 H2O + Alanyl-Arginyl-Cysteine  (cytosol)

1439. Metabolism (Formation/Degradation) of AlaArgCys (MAR10981)
   2 H2O + Alanyl-Arginyl-Cysteine => alanine + arginine + cysteine  (cytosol)

1440. Metabolism (Formation/Degradation) of AlaArgGly (reversible) (MAR10982_REV)
   alanine + arginine + glycine => 2 H2O + Alanyl-Arginyl-Glycine  (cytosol)

1441. Metabolism (Formation/Degradation) of AlaArgGly (MAR10982)
   2 H2O + Alanyl-Arginyl-Glycine => alanine + arginine + glycine  (cytosol)

1442. Metabolism (Formation/Degradation) of AlaAsnLeu (reversible) (MAR10983_REV)
   alanine + asparagine + leucine => 2 H2O + Alanyl-Asparaginyl-Leucine  (cytosol)

1443. Metabolism (Formation/Degradation) of AlaAsnLeu (MAR10983)
   2 H2O + Alanyl-Asparaginyl-Leucine => alanine + asparagine + leucine  (cytosol)

1444. Metabolism (Formation/Degradation) of AlaGlyLys (reversible) (MAR10984_REV)
   alanine + glycine + lysine => 2 H2O + Alanyl-Glycyl-Lysine  (cytosol)

1445. Metabolism (Formation/Degradation) of AlaGlyLys (MAR10984)
   2 H2O + Alanyl-Glycyl-Lysine => alanine + glycine + lysine  (cytosol)

1446. Metabolism (Formation/Degradation) of AlaHisAla (reversible) (MAR10985_REV)
   2 alanine + histidine => 2 H2O + Alanyl-Histidyl-Alanine  (cytosol)

1447. Metabolism (Formation/Degradation) of AlaHisAla (MAR10985)
   2 H2O + Alanyl-Histidyl-Alanine => 2 alanine + histidine  (cytosol)

1448. Metabolism (Formation/Degradation) of AlaLysThr (reversible) (MAR10986_REV)
   alanine + lysine + threonine => 2 H2O + Alanyl-Lysine-Threonine  (cytosol)

1449. Metabolism (Formation/Degradation) of AlaLysThr (MAR10986)
   2 H2O + Alanyl-Lysine-Threonine => alanine + lysine + threonine  (cytosol)

1450. Metabolism (Formation/Degradation) of ArgAlaPhe (reversible) (MAR10988_REV)
   alanine + arginine + phenylalanine => 2 H2O + Arginyl-Alanine-Phenylalanine  (cytosol)

1451. Metabolism (Formation/Degradation) of ArgAlaPhe (MAR10988)
   2 H2O + Arginyl-Alanine-Phenylalanine => alanine + arginine + phenylalanine  (cytosol)

1452. Metabolism (Formation/Degradation) of ArgAlaThr (reversible) (MAR10989_REV)
   alanine + arginine + threonine => 2 H2O + Arginyl-Alanyl-Threonine  (cytosol)

1453. Metabolism (Formation/Degradation) of ArgAlaThr (MAR10989)
   2 H2O + Arginyl-Alanyl-Threonine => alanine + arginine + threonine  (cytosol)

1454. Metabolism (Formation/Degradation) of AspAlaArg (reversible) (MAR11016_REV)
   alanine + arginine + aspartate => 2 H2O + Asparaginyl-Alanyl-Arginine  (cytosol)

1455. Metabolism (Formation/Degradation) of AspAlaArg (MAR11016)
   2 H2O + Asparaginyl-Alanyl-Arginine => alanine + arginine + aspartate  (cytosol)

1456. Metabolism (Formation/Degradation) of GluTrpAla (reversible) (MAR11054_REV)
   alanine + glutamate + tryptophan => 2 H2O + Glutamyl-Tryptophanyl-Alanine  (cytosol)

1457. Metabolism (Formation/Degradation) of GluTrpAla (MAR11054)
   2 H2O + Glutamyl-Tryptophanyl-Alanine => alanine + glutamate + tryptophan  (cytosol)

1458. Metabolism (Formation/Degradation) of HisGlnAla (reversible) (MAR11065_REV)
   alanine + glutamine + histidine => 2 H2O + Histidyl-Glutaminyl-Alanine  (cytosol)

1459. Metabolism (Formation/Degradation) of HisGlnAla (MAR11065)
   2 H2O + Histidyl-Glutaminyl-Alanine => alanine + glutamine + histidine  (cytosol)

1460. Metabolism (Formation/Degradation) of HisLysAla (reversible) (MAR11070_REV)
   alanine + histidine + lysine => 2 H2O + Histidyl-Lysyl-Alanine  (cytosol)

1461. Metabolism (Formation/Degradation) of HisLysAla (MAR11070)
   2 H2O + Histidyl-Lysyl-Alanine => alanine + histidine + lysine  (cytosol)

1462. Metabolism (Formation/Degradation) of LeuAlaArg (reversible) (MAR11088_REV)
   alanine + arginine + leucine => 2 H2O + Leucyl-Alanyl-Arginine  (cytosol)

1463. Metabolism (Formation/Degradation) of LeuAlaArg (MAR11088)
   2 H2O + Leucyl-Alanyl-Arginine => alanine + arginine + leucine  (cytosol)

1464. Metabolism (Formation/Degradation) of PheLysAla (reversible) (MAR11123_REV)
   alanine + lysine + phenylalanine => 2 H2O + Phenylalanyl-Lysyl-Alanine  (cytosol)

1465. Metabolism (Formation/Degradation) of PheLysAla (MAR11123)
   2 H2O + Phenylalanyl-Lysyl-Alanine => alanine + lysine + phenylalanine  (cytosol)

1466. Metabolism (Formation/Degradation) of SerArgAla (reversible) (MAR11151_REV)
   alanine + arginine + serine => 2 H2O + Seryl-Arginyl-Alanine  (cytosol)

1467. Metabolism (Formation/Degradation) of SerArgAla (MAR11151)
   2 H2O + Seryl-Arginyl-Alanine => alanine + arginine + serine  (cytosol)

1468. Metabolism (Formation/Degradation) of TrpAlaPro (reversible) (MAR11169_REV)
   alanine + proline + tryptophan => 2 H2O + Tryptophanyl-Alanyl-Proline  (cytosol)

1469. Metabolism (Formation/Degradation) of TrpAlaPro (MAR11169)
   2 H2O + Tryptophanyl-Alanyl-Proline => alanine + proline + tryptophan  (cytosol)

1470. Metabolism (Formation/Degradation) of TrpArgAla (reversible) (MAR11170_REV)
   alanine + arginine + tryptophan => 2 H2O + Tryptophanyl-Arginyl-Alanine  (cytosol)

1471. Metabolism (Formation/Degradation) of TrpArgAla (MAR11170)
   2 H2O + Tryptophanyl-Arginyl-Alanine => alanine + arginine + tryptophan  (cytosol)

1472. Metabolism (Formation/Degradation) of TyrAla (reversible) (MAR11198_REV)
   alanine + tyrosine => H2O + Tyrosyl-Alanine  (cytosol)

1473. Metabolism (Formation/Degradation) of TyrAla (MAR11198)
   H2O + Tyrosyl-Alanine => alanine + tyrosine  (cytosol)

1474. Metabolism (Formation/Degradation) of TyrAlaPhe (reversible) (MAR11199_REV)
   alanine + phenylalanine + tyrosine => 2 H2O + Tyrosyl-Alaninyl-Phenylalanine  (cytosol)

1475. Metabolism (Formation/Degradation) of TyrAlaPhe (MAR11199)
   2 H2O + Tyrosyl-Alaninyl-Phenylalanine => alanine + phenylalanine + tyrosine  (cytosol)

1476. PROTEIN_BS (MAR13078)
   0.6 alanine + 0.377 arginine + 0.2881 asparagine + 0.359 aspartate + 0.145 cysteine + 0.386 glutamate + 0.322 glutamine + 0.538 glycine + 0.143 histidine + 0.324 isoleucine + 0.564 leucine + 0.57 lysine + 0.138 methionine + 0.219 phenylalanine + 0.313 proline + 0.43 serine + 0.386 threonine + 0.044 tryptophan + 0.182 tyrosine + 0.416 valine => [protein]  (cytosol)

1477. MAR06974
   [protein] + lysine => [protein]-L-lysine + H2O  (cytosol)

1478. MAR06975, EC 2.1.1.43
   [protein]-L-lysine + SAM => [protein]-N6-methyl-L-lysine + H+ + SAH  (cytosol)
   Genes: (KMT2C and KMT2B) or (KMT2C and KMT2D) or SETD1A or SUV39H1 or DOT1L or NSD2 or KMT5B or ASH1L or KMT2A or KMT5C or SETDB2 or SETD1B or SETDB1 or SETD7 or NSD3 or SUV39H2 or NSD1 or SETMAR or EHMT1 or SETD2 or KMT5A or SMYD3 or EHMT2

1479. S-adenosyl-L-methionine:cytochrome-c-L-lysine N6-methyltransferase (MAR06976), EC 2.1.1.43
   [protein]-N6-methyl-L-lysine + SAM => [protein]-N6,N6-dimethyl-L-lysine + H+ + SAH  (cytosol)
   Genes: (KMT2C and KMT2B) or (KMT2C and KMT2D) or SETD1A or SUV39H1 or DOT1L or NSD2 or KMT5B or ASH1L or KMT2A or KMT5C or SETDB2 or SETD1B or SETDB1 or SETD7 or NSD3 or SUV39H2 or NSD1 or SETMAR or EHMT1 or SETD2 or KMT5A or SMYD3 or EHMT2

1480. S-adenosyl-L-methionine:cytochrome-c-L-lysine N6-methyltransferase (MAR06977), EC 2.1.1.43
   [protein]-N6,N6-dimethyl-L-lysine + SAM => [protein]-N6,N6,N6-trimethyl-L-lysine + H+ + SAH  (cytosol)
   Genes: (KMT2C and KMT2B) or (KMT2C and KMT2D) or SETD1A or SUV39H1 or DOT1L or NSD2 or KMT5B or ASH1L or KMT2A or KMT5C or SETDB2 or SETD1B or SETDB1 or SETD7 or NSD3 or SUV39H2 or NSD1 or SETMAR or EHMT1 or SETD2 or KMT5A or SMYD3 or EHMT2

1481. MAR06978, EC 3.4.21.89, 3.4.-.-
   [protein]-N6,N6,N6-trimethyl-L-lysine + H2O => [protein] + H+ + N6,N6,N6-trimethyl-L-lysine  (cytosol)
   Genes: SPCS1 and SPCS2 and SPCS3 and SEC11A and SEC11C

1482. MAR07165
   [protein] + cysteine => [protein]-L-cysteine + H2O  (cytosol)

1483. farnesyl-diphosphate:protein-cysteine farnesyltransferase (MAR07166), EC 2.5.1.58
   [protein]-L-cysteine + farnesyl-PP => PPi + S-farnesyl-protein  (cytosol)
   Genes: FNTA and FNTB

1484. CAAX protease (MAR07167), EC 3.4.22.-
   H2O + S-farnesyl-protein => [protein C terminal]-S-farnesyl-L-cysteine + protein N terminal  (cytosol)
   Genes: ZMPSTE24

1485. S-Adenosyl-L-methionine:protein-C-terminal-S-farnesyl-L-cysteine O-methyltransferase (MAR07168), EC 2.1.1.100
   [protein C terminal]-S-farnesyl-L-cysteine + SAM => [protein C terminal]-S-farnesyl-L-cysteine-methyl ester + SAH  (cytosol)
   Genes: ICMT

1486. MAR07169
   [protein C terminal]-S-farnesyl-L-cysteine-methyl ester + H2O => protein C terminal + S-[(2E,6E)-farnesyl]-L-cysteine methyl ester  (cytosol)

1487. DNA-6-O-methylguanine:protein-L-cysteine S-methyltransferase (MAR09498), EC 2.1.1.63
   [protein]-L-cysteine + DNA containing 6-O-methylguanine => [protein]-S-methyl-L-cysteine + DNA containing guanine  (cytosol)
   Genes: MGMT

1488. MAR07197
   [protein] + serine => [protein]-L-serine + H2O  (cytosol)

1489. dolichyl-beta-D-mannosyl-phosphate:protein-serine O-D-mannosyltransferase (reversible) (MAR08378_REV), EC 2.4.1.109
   [protein]-L-serine + dolichyl-phosphate-D-mannose => dolichyl-phosphate + H+ + O-D-mannosylprotein  (cytosol)
   Genes: POMT2 or POMT1

1490. UDPglucose:Dolichyl-Phosphate Beta-D-Glucosyltransferase (Liver) (MAR01818), EC 2.4.1.117
   dolichyl-phosphate + UDP-glucose => dolichyl-D-glucosyl-phosphate + UDP  (cytosol)
   Genes: ALG5

1491. UDP-N-acetyl-D-glucosamine:dolichyl-phosphate N-acetyl-D-glucosamine phosphotransferase (MAR07264), EC 2.7.8.15
   dolichyl-phosphate + UDP-N-acetylglucosamine => N-acetyl-D-glucosaminyldiphosphodolichol + UMP  (cytosol)
   Genes: DPAGT1

1492. MAR07265, EC 2.4.1.141
   N-acetyl-D-glucosaminyldiphosphodolichol + UDP-N-acetylglucosamine => H+ + N,N-chitobiosyldiphosphodolichol + UDP  (cytosol)
   Genes: ALG13 or ALG14

1493. MAR07266, EC 2.4.1.142
   GDP-mannose + N,N-chitobiosyldiphosphodolichol => beta-D-mannosyldiacetylchitobiosyldiphosphodolichol + GDP + H+  (cytosol)
   Genes: ALG1

1494. GDPmannose:glycolipid 1,3-alpha-D-mannosyltransferase (MAR07267), EC 2.4.1.132
   beta-D-mannosyldiacetylchitobiosyldiphosphodolichol + GDP-mannose => alpha-D-mannosyl-beta-D-mannosyl-diacetylchitobiosyldiphosphodolichol + GDP + H+  (cytosol)
   Genes: ALG2

1495. GDP-D-mannose:D-Man-alpha-(1->3)-D-Man-beta-(1->4)-D-GlcNAc-beta-(1->4)-D-GlcNAc-diphosphodolichol alpha-6-mannosyltransferase (MAR07268), EC 2.4.1.257
   alpha-D-mannosyl-beta-D-mannosyl-diacetylchitobiosyldiphosphodolichol + GDP-mannose => G00005 + GDP + H+  (cytosol)
   Genes: ALG2

1496. GDP-mannose:glycolipid 1,2-alpha-D-mannosyltransferase (MAR07269), EC 2.4.1.131
   G00005 + GDP-mannose => G10526 + GDP + H+  (cytosol)
   Genes: ALG11

1497. GDP-mannose:glycolipid 1,2-alpha-D-mannosyltransferase (MAR07270), EC 2.4.1.131
   G10526 + GDP-mannose => G00006 + GDP + H+  (cytosol)
   Genes: ALG11

1498. ATP:UMP phosphotransferase (reversible) (MAR04008_REV), EC 2.7.4.14, 2.7.4.4
   ATP + UMP => ADP + UDP  (cytosol)
   Genes: CMPK1

1499. (reversible) (MAR07863_REV), EC 2.7.4.14
   CTP + UMP => CDP + UDP  (cytosol)
   Genes: CMPK1

1500. MAR03967, EC 2.7.4.14
   CDP + GDP => CMP + GTP  (cytosol)
   Genes: CMPK1

1501. ATP:CMP phosphotransferase (MAR04024), EC 2.7.4.14, 2.7.4.25
   ADP + CDP => ATP + CMP  (cytosol)
   Genes: CMPK1

1502. ATP:CDP phosphotransferase (reversible) (MAR04028_REV), EC 2.7.4.6
   ATP + CDP => ADP + CTP  (cytosol)
   Genes: NME3 or NME4 or NME7 or NME6 or NME1 or NME2

1503. ATP:CDP phosphotransferase (MAR04028), EC 2.7.4.6
   ADP + CTP => ATP + CDP  (cytosol)
   Genes: NME3 or NME4 or NME7 or NME6 or NME1 or NME2

1504. CTP:pyruvate 2-O-phosphotransferase (MAR04193), EC 2.7.1.40
   CDP + H+ + PEP => CTP + pyruvate  (cytosol)
   Genes: PKM or PKLR

1505. CTP:N-glycoloylneuraminate cytidylyltransferase (MAR04532), EC 2.7.7.43
   CTP + neungc => CMP-neuNGc + PPi  (cytosol)
   Genes: CMAS

1506. CMP-N-acetylneuraminate,ferrocytochrome-b5:oxygen oxidoreductase (N-acetyl-hydroxylating) (MAR04533), EC 1.14.18.2
   CMP-neuNGc + H2O + NAD+ => CMP-N-acetylneuraminate + H+ + NADH + O2  (cytosol)

1507. MAR00820, EC 2.4.99.9
   CMP-N-acetylneuraminate + GA1 => CMP + GM1 + H+  (cytosol)
   Genes: ST3GAL5

1508. MAR00837, EC 2.4.99.4
   CMP-N-acetylneuraminate + GM1 => CMP + GD1a + H+  (cytosol)
   Genes: ST3GAL1 or ST3GAL4 or ST3GAL2

1509. MAR00839, EC 2.4.99.-
   CMP-N-acetylneuraminate + GD1a => CMP + GT1a + H+  (cytosol)
   Genes: ST8SIA5

1510. MAR00854, EC 2.4.99.8
   CMP-N-acetylneuraminate + GT1a => CMP + GQ1b + H+  (cytosol)
   Genes: ST8SIA1

1511. MAR00847, EC 3.2.1.18
   GQ1b + H2O => GT1b + N-acetylneuraminate  (cytosol)
   Genes: NEU2 or NEU3 or NEU4 or NEU1

1512. MAR00845, EC 3.2.1.18
   GT1b + H2O => GD1b + N-acetylneuraminate  (cytosol)
   Genes: NEU2 or NEU3 or NEU4 or NEU1

1513. MAR00844, EC 2.4.99.4
   CMP-N-acetylneuraminate + GD1b => CMP + GT1b + H+  (cytosol)
   Genes: ST3GAL1 or ST3GAL4 or ST3GAL2

1514. MAR00846, EC 2.4.99.-
   CMP-N-acetylneuraminate + GT1b => CMP + GQ1b + H+  (cytosol)
   Genes: ST8SIA5

1515. MAR00848, EC 2.4.99.-
   CMP-N-acetylneuraminate + GT1b => CMP + GQ1balpha + H+  (cytosol)
   Genes: ST6GALNAC6

1516. Sialidase, Cytosol (Neu2) (MAR12067)
   GD1b + H2O => N-acetylneuraminate + Ganglioside Gm1  (cytosol)
   Genes: NEU2

1517. N-acetylneuraminate,ferrocytochrome-b5:oxygen oxidoreductase (N-acetyl-hydroxylating) (MAR04531), EC 1.14.18.2
   H+ + N-acetylneuraminate + NADH + O2 => H2O + NAD+ + neungc  (cytosol)

1518. N-Acetylneuraminate pyruvate-lyase (N-acetyl-D-mannosamine-forming) (reversible) (MAR08373_REV)
   N-acetylneuraminate => N-acetyl-D-mannosamine + pyruvate  (cytosol)
   Genes: NPL

1519. N-acetyl-D-glucosamine 2-epimerase (MAR04527), EC 5.1.3.8
   N-acetyl-D-mannosamine => N-acetylglucosamine  (cytosol)
   Genes: RENBP

1520. ATP:N-acetyl-D-glucosamine 6-phosphotransferase (MAR04524), EC 2.7.1.59
   ATP + N-acetylglucosamine => ADP + H+ + N-acetylglucosamine-6-phosphate  (cytosol)
   Genes: NAGK

1521. N-Acetyl-D-glucosamine-6-phosphate amidohydrolase (MAR04629), EC 3.5.1.25
   H2O + N-acetylglucosamine-6-phosphate => acetate + glucosamine-6-phosphate  (cytosol)
   Genes: AMDHD2 or CEMP1

1522. acetyl-CoA:D-glucosamine-6-phosphate N-acetyltransferase (MAR04628), EC 2.3.1.4
   acetyl-CoA + glucosamine-6-phosphate => CoA + H+ + N-acetylglucosamine-6-phosphate  (cytosol)
   Genes: GNPNAT1

1523. MAR04631, EC 5.4.2.3
   N-acetylglucosamine-6-phosphate => N-acetylglucosamine-1-phosphate  (cytosol)
   Genes: PGM3

1524. MAR04158, EC 2.7.7.23
   H+ + N-acetylglucosamine-1-phosphate + UTP => PPi + UDP-N-acetylglucosamine  (cytosol)
   Genes: UAP1 or UAP1L1

1525. MAR00859, EC 2.4.1.206
   LacCer pool + UDP-N-acetylglucosamine => H+ + lc3Cer + UDP  (cytosol)
   Genes: B3GNT5

1526. MAR00860, EC 2.4.1.86
   lc3Cer + UDP-galactose => H+ + lc4Cer + UDP  (cytosol)
   Genes: B3GALT2 or B3GALT1 or B3GALT5

1527. MAR00861, EC 2.4.99.6
   CMP-N-acetylneuraminate + lc4Cer => 3-isoLM1 + CMP  (cytosol)
   Genes: ST3GAL4 or ST3GAL3

1528. MAR00862, EC 2.4.1.65
   3-isoLM1 + GDP-L-fucose => fuc-3-isoLM1 + GDP + H+  (cytosol)
   Genes: FUT5 or FUT6 or FUT3

1529. MAR00863, EC 2.4.1.65
   GDP-L-fucose + lc4Cer => fuc-Lc4Cer + GDP + H+  (cytosol)
   Genes: FUT5 or FUT6 or FUT3

1530. MAR00864, EC 2.4.1.69
   GDP-L-fucose + lc4Cer => GDP + H+ + IV2Fuc-Lc4Cer  (cytosol)
   Genes: FUT1 or FUT2

1531. MAR00867, EC 2.4.1.40
   IV2Fuc-Lc4Cer + UDP-N-acetyl-D-galactosamine => H+ + type I A glycolipid + UDP  (cytosol)
   Genes: ABO

1532. MAR00870, EC 2.4.1.65
   GDP-L-fucose + type I A glycolipid => fucacgalfucgalacglcgalgluside heparan sulfate + GDP + H+  (cytosol)
   Genes: FUT5 or FUT6 or FUT3

1533. MAR00868, EC 2.4.1.37
   IV2Fuc-Lc4Cer + UDP-galactose => H+ + type I B glycolipid + UDP  (cytosol)
   Genes: ABO

1534. (reversible) (MAR00873_REV), EC 2.4.1.65
   GDP-L-fucose + type I B glycolipid => G00040 + GDP + H+  (cytosol)
   Genes: FUT5 or FUT6 or FUT3

1535. MAR00873, EC 2.4.1.65
   G00040 + GDP + H+ => GDP-L-fucose + type I B glycolipid  (cytosol)
   Genes: FUT5 or FUT6 or FUT3

1536. Galactoside alpha-1,2-L-fucosyltransferase (MAR00866), EC 2.4.1.69
   G00038 + GDP-L-fucose => GDP + H+ + type I B glycolipid  (cytosol)
   Genes: FUT1 or FUT2

1537. MAR00871, EC 2.4.1.65
   GDP-L-fucose + IV2Fuc-Lc4Cer => GDP + H+ + IV2Fuc,III4Fuc-Lc4Cer  (cytosol)
   Genes: FUT5 or FUT6 or FUT3

1538. MAR00878, EC 2.4.1.152, 2.4.1.-
   GDP-L-fucose + sialyl-3-paragloboside => GDP + H+ + IV3NeuAc,III3Fuc-nLc4Cer  (cytosol)
   Genes: FUT9 or FUT7 or FUT4

1539. MAR00880, EC 2.4.1.69
   GDP-L-fucose + nLc5Cer(G00051) => GDP + H+ + type II B antigen  (cytosol)
   Genes: FUT1 or FUT2

1540. MAR00882, EC 2.4.1.152, 2.4.1.-
   GDP-L-fucose + IV2Fuc-nLc4Cer => GDP + H+ + III3,IV2Fuc-nLc4Cer  (cytosol)
   Genes: FUT9 or FUT7 or FUT4

1541. MAR00883, EC 2.4.1.69
   GDP-L-fucose + paragloboside => GDP + H+ + IV2Fuc-nLc4Cer  (cytosol)
   Genes: FUT1 or FUT2

1542. MAR00881, EC 2.4.1.37
   IV2Fuc-nLc4Cer + UDP-galactose => H+ + type II B antigen + UDP  (cytosol)
   Genes: ABO

1543. MAR00884, EC 2.4.1.40
   IV2Fuc-nLc4Cer + UDP-N-acetyl-D-galactosamine => H+ + type II A antigen + UDP  (cytosol)
   Genes: ABO

1544. MAR00885, EC 2.4.1.-
   type II A antigen + UDP-galactose => G00057 + H+ + UDP  (cytosol)

1545. MAR00886, EC 2.4.1.69
   G00057 + GDP-L-fucose => GDP + H+ + type III H glycolipid  (cytosol)
   Genes: FUT1 or FUT2

1546. MAR00887, EC 2.4.1.40
   type III H glycolipid + UDP-N-acetyl-D-galactosamine => H+ + type III A glycolipid + UDP  (cytosol)
   Genes: ABO

1547. MAR00888, EC 2.4.1.152, 2.4.1.65, 2.4.1.-
   GDP-L-fucose + paragloboside => GDP + H+ + III3Fuc-nLc4Cer  (cytosol)
   Genes: FUT5 or FUT6 or FUT3 or FUT9 or FUT4

1548. MAR00893, EC 2.4.1.152, 2.4.1.65, 2.4.1.-
   GDP-L-fucose + nLc8Cer => G00084 + GDP + H+  (cytosol)
   Genes: FUT5 or FUT6 or FUT3 or FUT9 or FUT4

1549. MAR00894, EC 2.4.1.152, 2.4.1.65, 2.4.1.-
   G00084 + GDP-L-fucose => G00085 + GDP + H+  (cytosol)
   Genes: FUT5 or FUT6 or FUT3 or FUT9 or FUT4